One subsystem of AGORA2 Escherichia coli O157 H7 str EC536, a genome-scale metabolic model of Escherichia coli O157 H7 str EC536, version 2.01: 20 reactions and 14 genes.

reaction | equation | compartment | EC | gene rule | PMID
Amylomaltase (maltotriose) | Maltose + maltotriose -> D-glucose + Maltotetraose | cytosol | 2.4.1.25 | EC536_RS0126760 | -
Maltose phosphorylase | Maltose + hydrogenphosphate <-> beta D-Glucose 1-phosphate + D-glucose | cytosol | 2.4.1.8 | EC536_RS0103165 and EC536_RS0103165 | -
alpha,alpha-Trehalose:orthophosphate beta-D-glucosyltransferase | hydrogenphosphate + Trehalose <-> beta D-Glucose 1-phosphate + D-glucose | cytosol | 2.4.1.64 | EC536_RS0103165 and EC536_RS0103165 | -
Amylomaltase (maltotetraose) | Maltose + Maltotetraose -> D-glucose + maltopentaose | cytosol | 2.4.1.25 | EC536_RS0126760 | -
Amylomaltase (maltopentaose) | Maltose + maltopentaose -> D-glucose + Maltohexaose | cytosol | 2.4.1.25 | EC536_RS0126760 | -
Amylomaltase (maltohexaose) | Maltose + Maltohexaose -> D-glucose + maltoheptaose | cytosol | 2.4.1.25 | EC536_RS0126760 | -
Maltodextrin phosphorylase (maltoheptaose) | maltoheptaose + hydrogenphosphate <-> D-Glucose 1-phosphate + Maltohexaose | cytosol | 2.4.1.1 | EC536_RS0126765 | -
Maltodextrin phosphorylase (maltopentaose) | maltopentaose + hydrogenphosphate <-> D-Glucose 1-phosphate + Maltotetraose | cytosol | 2.4.1.1 | EC536_RS0126765 | -
Maltodextrin phosphorylase (maltohexaose) | Maltohexaose + hydrogenphosphate <-> D-Glucose 1-phosphate + maltopentaose | cytosol | 2.4.1.1 | EC536_RS0126765 | -
1,4-beta-D-Glucan glucohydrolase, reversible | cellobiose + Water <-> 2 beta D-glucose | cytosol | 3.2.1.21 | EC536_RS0111475 | -
glycogen synthase (ADPGlc) | ADP alpha-D-glucoside(2-) -> ADP + Glycogen + proton | cytosol | 2.4.1.21 | EC536_RS0126840 | -
glycogen phosphorylase | Glycogen + hydrogenphosphate -> D-Glucose 1-phosphate | cytosol | - | EC536_RS0126765 or EC536_RS0126835 | -
Alpha-Glucosidase | Water + Maltose -> 2 D-glucose | cytosol | 3.2.1.20 | EC536_RS0117850 | -
maltose-6-phosphate hydrolase | Water + Maltose 6-phosphate -> D-Glucose 6-phosphate + D-glucose | cytosol | 3.2.1.122 | EC536_RS0111930 | -
alpha,alpha-trehalose-phosphate synthase (UDP-forming) | D-Glucose 6-phosphate + UDPglucose -> proton + alpha,alpha-Trehalose 6-phosphate + UDP | cytosol | 2.4.1.15 | EC536_RS0122380 | -
trehalose-6-phosphate hydrolase | Water + alpha,alpha-Trehalose 6-phosphate -> D-Glucose 6-phosphate + D-glucose | cytosol | 3.2.1.93 | EC536_RS0117235 | -
trehalose-phosphatase | Water + alpha,alpha-Trehalose 6-phosphate -> hydrogenphosphate + Trehalose | cytosol | 3.1.3.12 | EC536_RS0122375 | -
Alpha, Alpha-Trehalase | Water + Trehalose -> 2 D-glucose | cytosol | 3.2.1.28 | EC536_RS0121755 | -
maltose O-acetyltransferase | Acetyl-CoA + Maltose <-> Acetyl-maltose + Coenzyme A | cytosol | 2.3.1.79 | EC536_RS0117545 | -
UDPglucose Pyrophosphohydrolase | Water + UDPglucose -> D-Glucose 1-phosphate + 2 proton + UMP | cytosol | 3.6.1.45, 3.6.1.8, 3.6.1.9 | EC536_RS0106785 | -

Genes: EC536_RS0126760, EC536_RS0111475, EC536_RS0126765, EC536_RS0126835, EC536_RS0126840, EC536_RS0117850, EC536_RS0111930, EC536_RS0117545, EC536_RS0103165, EC536_RS0117235, EC536_RS0122375, EC536_RS0122380, EC536_RS0121755, EC536_RS0106785

Subsystem: Starch and sucrose metabolism